Cardiolipin Biosynthesis CL(a-13:0/a-25:0/i-22:0/i-14:0) (SMP0045230, PW046134)

Organism: Homo sapiens
Category: Disease

Description:
Cardiolipin (CL) is an important component of the inner mitochondrial membrane where it constitutes about 20% of the total lipid composition. It is essential for the optimal function of numerous enzymes that are involved in mitochondrial energy metabolism. (Wikipedia) Cardiolipin biosynthesis occurs mainly in the mitochondria, but there also exists an alternative synthesis route for CDP-diacylglycerol that takes place in the endoplasmic reticulum. This second route may supplement this pathway. All membrane-localized enzymes are coloured dark green in the image. First, dihydroxyacetone phosphate (or glycerone phosphate) from glycolysis is used by the cytosolic enzyme glycerol-3-phosphate dehydrogenase [NAD(+)] to synthesize sn-glycerol 3-phosphate. Second, the mitochondrial outer membrane enzyme glycerol-3-phosphate acyltransferase esterifies an acyl-group to the sn-1 position of sn-glycerol 3-phosphate to form 1-acyl-sn-glycerol 3-phosphate (lysophosphatidic acid or LPA). Third, the enzyme 1-acyl-sn-glycerol-3-phosphate acyltransferase converts LPA into phosphatidic acid (PA or 1,2-diacyl-sn-glycerol 3-phosphate) by esterifying an acyl-group to the sn-2 position of the glycerol backbone. PA is then transferred to the inner mitochondrial membrane to continue cardiolipin synthesis. Fourth, magnesium-dependent phosphatidate cytidylyltransferase catalyzes the conversion of PA into CDP-diacylglycerol. Fifth, CDP-diacylglycerol--glycerol-3-phosphate 3-phosphatidyltransferase synthesizes phosphatidylglycerophosphate (PGP). Sixth, phosphatidylglycerophosphatase and protein-tyrosine phosphatase dephosphorylates PGP to form phosphatidylglycerol (PG). Last, cardiolipin synthase catalyzes the synthesis of cardiolipin by transferring a phosphatidyl group from a second CDP-diacylglycerol to PG. It requires a divalent metal cation cofactor. Newly synthesized cardiolipins undergo remodeling, a process carried out by the enzyme tafazzin. A mutated tafazzin gene disrupts this post-synthetic remodeling and causes Barth syndrome (BTHS), an X-linked human disease (PMID: 16973164). BTHS patients seem to lack acyl specificity and consequently, many potential cardiolipin species can exist (PMID: 16226238).

Reactions and transport:
1. NADH + Dihydroxyacetone phosphate + Hydrogen Ion => NAD + Glycerol 3-phosphate; catalysed by Glycerol-3-phosphate dehydrogenase [NAD(+)], cytoplasmic (GPD1)
2. Anteisotridecanoyl-CoA + Glycerol 3-phosphate => Coenzyme A + LPA(a-13:0/0:0); catalysed by Glycerol-3-phosphate acyltransferase 1, mitochondrial (GPAM)
3. Anteisopentacosanoyl-CoA + LPA(a-13:0/0:0) => Coenzyme A + PA(a-13:0/a-25:0); catalysed by 1-acyl-sn-glycerol-3-phosphate acyltransferase epsilon (AGPAT5)
4. Cytidine triphosphate + PA(a-13:0/a-25:0) => CDP-DG(a-13:0/a-25:0) + Pyrophosphate; catalysed by Phosphatidate cytidylyltransferase 2 (CDS2); EC 2.7.7.41
5. CDP-DG(a-13:0/a-25:0) + Glycerol 3-phosphate => PGP(a-13:0/a-25:0) + Cytidine monophosphate; catalysed by CDP-diacylglycerol--glycerol-3-phosphate 3-phosphatidyltransferase, mitochondrial (PGS1); EC 2.7.8.5
6. PGP(a-13:0/a-25:0) + Water => PG(a-13:0/a-25:0) + Phosphate; catalysed by Phosphatidylglycerophosphatase and protein-tyrosine phosphatase 1 (PTPMT1)
7. CDP-DG(i-22:0/i-14:0) + PG(a-13:0/a-25:0) => Cytidine monophosphate + CL(a-13:0/a-25:0/i-22:0/i-14:0); catalysed by Cardiolipin synthase (CRLS1)

Linked pathways:
Glycolysis via Dihydroxyacetone phosphate

Proteins:
Phosphatidate cytidylyltransferase 2 (CDS2, O95674); Cardiolipin synthase (CRLS1, Q9UJA2); CDP-diacylglycerol--glycerol-3-phosphate 3-phosphatidyltransferase, mitochondrial (PGS1, Q32NB8); Glycerol-3-phosphate acyltransferase 1, mitochondrial (GPAM, Q9HCL2); Glycerol-3-phosphate dehydrogenase [NAD(+)], cytoplasmic (GPD1, P21695); Phosphatidylglycerophosphatase and protein-tyrosine phosphatase 1 (PTPMT1, Q8WUK0); 1-acyl-sn-glycerol-3-phosphate acyltransferase epsilon (AGPAT5, Q9NUQ2)

Metabolites:
Anteisopentacosanoyl-CoA; Anteisotridecanoyl-CoA; CDP-DG(a-13:0/a-25:0); CDP-DG(i-22:0/i-14:0); CL(a-13:0/a-25:0/i-22:0/i-14:0); Coenzyme A; Cytidine monophosphate; Cytidine triphosphate; Dihydroxyacetone phosphate; Glycerol 3-phosphate; Hydrogen Ion; LPA(a-13:0/0:0); NAD; NADH; PA(a-13:0/a-25:0); PG(a-13:0/a-25:0); PGP(a-13:0/a-25:0); Phosphate; Pyrophosphate; Water

References:
PMID 16678169, PMID 21173190, PMID 22409430, PMID 18238778, PMID 16460752, PMID 24549054, PMID 7772607, PMID 14702039, PMID 17974005